Murein Biosynthesis in Bacillus testis SIT10
Subsystem of EMBL GEMs Bacillus testis SIT10, a genome-scale metabolic model of Bacillus testis SIT10. It holds 3 reactions and 7 genes.
The model file names no subsystems; reactions are grouped by the subsystem or pathway that their identifiers have in BiGG, VMH, KEGG or MetaCyc, so a group may be only a fragment of its pathway.

1. Murein polymerizing transglycosylase
   2 Undecaprenyl-diphospho-N-acetylmuramoyl-(N-acetylglucosamine)-L-ala-D-glu-meso-2,6-diaminopimeloyl-D-ala-D-ala [cytosol] → 2 H+ [cytosol] + 2 Undecaprenyl diphosphate [cytosol] + Two linked disacharide pentapeptide murein units (uncrosslinked, middle of chain) [periplasm]
   Genes: WP_050614687.1 or WP_050616222.1 or WP_050616632.1 or WP_050616696.1

2. Murein crosslinking transpeptidase 1A:(A2pm->D-ala) (periplasm)
   Two linked disacharide pentapeptide murein units (uncrosslinked, middle of chain) → D-Alanine + Two disacharide linked murein units, pentapeptide crosslinked tetrapeptide (A2pm->D-ala) (middle of chain)  (periplasm)
   Genes: WP_050614255.1 or WP_050615074.1 or WP_050616222.1 or WP_050616696.1 or WP_050616792.1

3. Murein L,D-carboxypeptidase (murein5px4p) (periplasm), EC 3.4.17.13
   H2O + Two disacharide linked murein units, pentapeptide crosslinked tetrapeptide (A2pm->D-ala) (middle of chain) → D-Alanyl-D-alanine + Two disacharide linked murein units, tripeptide crosslinked tetrapeptide (A2pm->D-ala) (middle of chain)  (periplasm)

Genes: WP_050614255.1, WP_050615074.1, WP_050616222.1, WP_050616696.1, WP_050616792.1, WP_050614687.1, WP_050616632.1